Purine metabolism in an organism or community that the file does not name
Subsystem of Model Exported from COBRA Toolbox (CarolinSchulte/bacteroid-metabolism), a genome-scale metabolic model of an organism or community that the file does not name. It holds 5 reactions and 4 genes.

1. phosphoribosylaminoimidazolecarboxamide formyltransferase (rxn03137), EC 2.1.2.3
   10-Formyltetrahydrofolate + AICAR <=> Tetrahydrofolate + FAICAR  (cytosol_0)
   Genes: RL_RS24295
   Note: Insertions in purH cause growth defects on minimal media according to Wheatley et al. 2017

2. IMP cyclohydrolase (rxn00832), EC 3.5.4.10
   H2O + IMP <=> FAICAR  (cytosol_0)
   Genes: RL_RS24295
   Note: Insertions in purH cause growth defects on minimal media according to Wheatley et al. 2017

3. adenylosuccinate synthetase (rxn00838), EC 6.3.4.4
   ATP + L-Aspartate + IMP => ADP + Phosphate + 2 H+ + Adenylosuccinate  (cytosol_0)
   Genes: RL_RS19430
   Note: PurA detected in bacteroid proteome; insertions cause growth defects on minimal media according to Wheatley et al. 2017

4. adenylosuccinate lyase (rxn00800), EC 4.3.2.2
   Adenylosuccinate <=> AMP + Fumarate  (cytosol_0)
   Genes: RL_RS13410
   Note: PurB detected in bacteroid proteome; gene essential for growth on minimal media according to Wheatley et al. 2017

5. adenylate kinase: AMP (rxn00097), EC 2.7.4.3
   ATP + AMP <=> 2 ADP  (cytosol_0)
   Genes: RL_RS09350
   Note: Adk1 detected in bacteroid proteome; gene essential for growth on minimal media according to Wheatley et al. 2017

Genes: RL_RS24295, RL_RS19430, RL_RS13410, RL_RS09350